Histidine metabolism in Saccharomyces cerevisiae S288C
Subsystem of The Consensus Genome-Scale Metabolic Model of Yeast (vttresearch/Comp2GPR), a genome-scale metabolic model of Saccharomyces cerevisiae S288C. It holds 13 reactions and 8 genes.

1. ATP phosphoribosyltransferase (r_0225), EC 2.4.2.17
   ATP + PRPP => 5-phosphoribosyl-ATP + diphosphate  (cytoplasm)
   Genes: HIS1

2. phosphoribosyl-ATP pyrophosphatase (r_0910), EC 1.1.1.23, 3.5.4.19, 3.6.1.31
   5-phosphoribosyl-ATP + H2O => 1-(5-phosphoribosyl)-5'-AMP + diphosphate + H+  (cytoplasm)
   Genes: HIS4

3. phosphoribosyl-AMP cyclohydrolase (r_0909), EC 1.1.1.23, 3.5.4.19, 3.6.1.31
   1-(5-phosphoribosyl)-5'-AMP + H2O => 1-(5-phospho-D-ribosyl)-5-[(5-phospho-D-ribosylamino)methylideneamino]imidazole-4-carboxamide  (cytoplasm)
   Genes: HIS4
   Evidence: PMID 7049842

4. 1-(5-phosphoribosyl)-5-[(5-phosphoribosylamino)methylideneamino)imidazole-4-carboxamide isomerase (r_0007), EC 5.3.1.16
   1-(5-phospho-D-ribosyl)-5-[(5-phospho-D-ribosylamino)methylideneamino]imidazole-4-carboxamide => 5-[(5-phospho-1-deoxy-D-ribulos-1-ylamino)methylideneamino]-1-(5-phospho-D-ribosyl)imidazole-4-carboxamide  (cytoplasm)
   Genes: HIS6

5. Imidazole-glycerol-3-phosphate synthase (r_0563), EC 2.4.2.-, 4.1.3.-
   5-[(5-phospho-1-deoxy-D-ribulos-1-ylamino)methylideneamino]-1-(5-phospho-D-ribosyl)imidazole-4-carboxamide + L-glutamine => AICAR + D-erythro-1-(imidazol-4-yl)glycerol 3-phosphate + H+ + L-glutamate  (cytoplasm)
   Genes: HIS7

6. imidazoleglycerol-phosphate dehydratase (r_0564), EC 4.2.1.19
   D-erythro-1-(imidazol-4-yl)glycerol 3-phosphate => 3-(imidazol-4-yl)-2-oxopropyl dihydrogen phosphate + H2O  (cytoplasm)
   Genes: HIS3

7. histidinol-phosphate transaminase (r_0538), EC 2.6.1.9
   3-(imidazol-4-yl)-2-oxopropyl dihydrogen phosphate + L-glutamate => 2-oxoglutarate + L-histidinol phosphate  (cytoplasm)
   Genes: HIS5

8. histidinol-phosphatase (r_0537), EC 3.1.3.15
   H2O + L-histidinol phosphate => L-histidinol + phosphate  (cytoplasm)
   Genes: HIS2

9. histidinol dehydrogenase (r_0536), EC 1.1.1.23, 3.5.4.19, 3.6.1.31
   H2O + L-histidinol + 2 NAD => 3 H+ + L-histidine + 2 NADH  (cytoplasm)

10. hnRNP arginine N-methyltransferase (r_0541), EC 2.1.1.-
   L-histidine + S-adenosyl-L-methionine => H+ + N(pros)-methyl-L-histidine + S-adenosyl-L-homocysteine  (cytoplasm)
   Evidence: PMID 8647869
   Note: MetaNetX ID curated (PR #220)

11. S-adenosyl-L-methionine:carnosine N-methyltransferase (r_4312), EC 2.1.1.22
   S-adenosyl-L-methionine + carnosine <=> H+ + S-adenosyl-L-homocysteine + anserine  (cytoplasm)
   Genes: YNL092W
   Note: added after new annotation (PR #142)

12. raffinose invertase (r_4042)
   H2O + raffinose => D-fructose + melibiose  (extracellular)
   Evidence: PMID 4967422
   Note: model.S(612,2007) curated (PR #222)

13. Imidazole acetaldehyde:NAD+ oxidoreductase (r_4299), EC 1.2.1.3
   H2O + NAD + Imidazole-4-acetaldehyde <=> 2 H+ + NADH + Imidazole-4-acetate  (cytoplasm)
   Note: added after new annotation (PR #142) | model.S(601,3660) curated (PR #222)